A KEGG organism pathway
Organism: Xylella fastidiosa MUL0034 (Prokaryotes > Bacteria > other Gammaproteobacteria > Xylella)
Genes are placed on KEGG's reference pathway by orthology. The organism may not use every step.
Only part of this genome's gene assignments is listed here.

Genes
  P303_01785: DNA-directed RNA polymerase subunit alpha [K03040; EC 2.7.7.6]
  rpoB (P303_12530): DNA-directed RNA polymerase subunit beta [K03043; EC 2.7.7.6]
  P303_12535: DNA-directed RNA polymerase subunit beta' [K03046; EC 2.7.7.6]
  P303_03525: DNA-directed RNA polymerase subunit omega [K03060; EC 2.7.7.6]

This pathway is RNA polymerase - Xylella fastidiosa MUL0034.
KEGG pathway xfl03020
Class: Genetic Information Processing > Transcription
